GCA_029023865.1 (dienerlab/2026_strain_course): L-leucine degradation V (oxidative Stickland reaction)
Organism: an organism or community that the file does not name
3 reactions and 1 gene.

1. L-Leucine:2-oxoglutarate aminotransferase, EC 2.6.1.42
   2-Oxoglutarate + L-Leucine ⇌ L-Glutamate + 4MOP  (cytosol)
   Genes: CP118969_1_1305

2. L-Valine:2-oxoglutarate aminotransferase, EC 2.6.1.42
   2-Oxoglutarate + L-Valine ⇌ L-Glutamate + 3-Methyl-2-oxobutanoate  (cytosol)
   Genes: CP118969_1_1305

3. L-Isoleucine:2-oxoglutarate aminotransferase, EC 2.6.1.42
   2-Oxoglutarate + L-Isoleucine ⇌ L-Glutamate + 3MOP  (cytosol)
   Genes: CP118969_1_1305